# De Novo Triacylglycerol Biosynthesis TG(14:1(9Z)/18:1(11Z)/18:3(6Z,9Z,12Z)) (SMP0073220, PW074236)

Organism: Bos taurus
Category: Metabolic

## Description
A triglyceride (TG, triacylglycerol, TAG, or triacylglyceride) is an ester derived from glycerol and three fatty acids. Triglycerides are the main constituents of body fat in humans and other animals, as well as vegetable fat. They are also present in the blood to enable the bidirectional transference of adipose fat and blood glucose from the liver, and are a major component of human skin oils (Wikipedia). De novo biosynthesis of triglycerides is also known as the phosphatidic acid pathway, and it is mainly associated with the liver and adipose tissue. All membrane-localized enzymes are coloured dark green in the image. First, dihydroxyacetone phosphate (or glycerone phosphate) from glycolysis is used by the cytosolic enzyme glycerol-3-phosphate dehydrogenase [NAD(+)] to synthesize sn-glycerol 3-phosphate. Second, the mitochondrial outer membrane enzyme glycerol-3-phosphate acyltransferase esterifies an acyl-group to the sn-1 position of sn-glycerol 3-phosphate to form 1-acyl-sn-glycerol 3-phosphate (lysophosphatidic acid or LPA). The next three steps are localized to the endoplasmic reticulum membrane. The enzyme 1-acyl-sn-glycerol-3-phosphate acyltransferase converts LPA into phosphatidic acid (1,2-diacyl-sn-glycerol 3-phosphate) by esterifying an acyl-group to the sn-2 position of the glycerol backbone. Next, magnesium-dependent phosphatidate phosphatase catalyzes the conversion of phosphatidic acid into diacylglycerol. Last, the enzyme diacylglycerol O-acyltransferase synthesizes triacylglycerol from diacylglycerol and a fatty acyl-CoA.

## Steps
1. NADH + Dihydroxyacetone phosphate + Hydrogen Ion => NAD + Glycerol 3-phosphate; catalysed by Glycerol-3-phosphate dehydrogenase [NAD(+)], cytoplasmic (GPD1)
2. Myristoleoyl-CoA + Glycerol 3-phosphate => Coenzyme A + LPA(14:1(9Z)/0:0); catalysed by Dihydroxyacetone phosphate acyltransferase (GNPAT)
3. Transport: LPA(14:1(9Z)/0:0) [Mitochondrial Outer Membrane] => LPA(14:1(9Z)/0:0) [Endoplasmic Reticulum Membrane]
4. LPA(14:1(9Z)/0:0) + cis-Vaccenoyl-CoA => Coenzyme A + PA(14:1(9Z)/18:1(11Z)); catalysed by 1-acyl-sn-glycerol-3-phosphate acyltransferase alpha (AGPAT1)
5. Water + PA(14:1(9Z)/18:1(11Z)) => DG(14:1(9Z)/18:1(11Z)/0:0) + Phosphate; catalysed by Lipin 1 (LPIN1)
6. DG(14:1(9Z)/18:1(11Z)/0:0) + gamma-Linolenoyl-CoA => Coenzyme A + TG(14:1(9Z)/18:1(11Z)/18:3(6Z,9Z,12Z)); catalysed by Diacylglycerol O-acyltransferase 1 (DGAT1)

## Linked pathways
Glycolysis via Dihydroxyacetone phosphate

## Proteins
Glycerol-3-phosphate dehydrogenase [NAD(+)], cytoplasmic (GPD1, Q5EA88); Dihydroxyacetone phosphate acyltransferase (GNPAT, A4IF87); Lipin 1 (LPIN1, E1BPE8); Diacylglycerol O-acyltransferase 1 (DGAT1, Q8MK44); 1-acyl-sn-glycerol-3-phosphate acyltransferase alpha (AGPAT1, Q95JH2)

## Metabolites
Coenzyme A; DG(14:1(9Z)/18:1(11Z)/0:0); Dihydroxyacetone phosphate; Glycerol 3-phosphate; Hydrogen Ion; LPA(14:1(9Z)/0:0); Myristoleoyl-CoA; NAD; NADH; PA(14:1(9Z)/18:1(11Z)); Phosphate; TG(14:1(9Z)/18:1(11Z)/18:3(6Z,9Z,12Z)); Water; cis-Vaccenoyl-CoA; gamma-Linolenoyl-CoA